Model Exported from COBRA Toolbox (Porthmeus/MeMoMe): (42) Vitamin B3- Nicotinate and nicotinamide
Organism: an organism or community that the file does not name
5 reactions.

1. N-Ribosylnicotinamide:orthophosphate ribosyltransferase, EC 2.4.2.1
   Phosphate + N-Ribosylnicotinamide → H+ + Nicotinamide + Ribose 1-phosphate  (cytosol)

2. Nicotinate D-ribonucleoside:orthophosphate ribosyltransferase, EC 2.4.2.1
   Phosphate + Nicotinate D-ribonucleoside → H+ + Niacin + Ribose 1-phosphate  (cytosol)

3. Nicotinate-nucleotide:pyrophosphate phosphoribosyltransferase, EC 2.4.2.19
   2 H+ + PRPP + Quinolinate → CO2 + PPi + Nicotinate ribonucleotide  (cytosol)

4. ATP:nicotinamide-nucleotide adenylyltransferase, EC 2.7.7.1, 2.7.7.18
   ATP + H+ + Nicotinate ribonucleotide ⇌ PPi + Deamido-NAD  (cytosol)

5. Deamino-NAD+:ammonia ligase (AMP-forming), EC 6.3.1.5, 6.3.5.1
   ATP + NH3 + Deamido-NAD → NAD + PPi + AMP + H+  (cytosol)